Retinol metabolism in Pantoea agglomerans 299R
Subsystem of Pantoea_agglomerans_299R_SEED_model (roschlec/phdproject), a genome-scale metabolic model of Pantoea agglomerans 299R. It holds 4 reactions and 9 genes.
The model file names no subsystems; reactions are grouped by the subsystem or pathway that their identifiers have in BiGG, VMH, KEGG or MetaCyc, so a group may be only a fragment of its pathway.

1. Palmitoyl-CoA:retinol O-acyltransferase (rxn01701_c0), EC 2.3.1.76
   Palmitoyl-CoA + Retinol ⇌ CoA + Retinol palmitate  (cytosol_0)
   Genes: fig|6666666.267997.peg.3475

2. Acyl-CoA:retinol O-acyltransferase (rxn06160_c0), EC 2.3.1.76
   Retinol + Acyl-CoA ⇌ CoA + H+ + Retinyl ester  (cytosol_0)
   Genes: fig|6666666.267997.peg.3475

3. Retinol:NAD+ oxidoreductase (rxn01530_c0), EC 1.1.1.1, 1.1.1.105
   NAD + Retinol ⇌ NADH + H+ + Retinal  (cytosol_0)
   Genes: fig|6666666.267997.peg.4200 or fig|6666666.267997.peg.2571 or fig|6666666.267997.peg.3339 or fig|6666666.267997.peg.3715 or fig|6666666.267997.peg.2357 or fig|6666666.267997.peg.1410 or fig|6666666.267997.peg.3858 or fig|6666666.267997.peg.1080

4. Palmitoyl-CoA:retinol O-acyltransferase (rxn11892_c0), EC 2.3.1.76
   Palmitoyl-CoA + 11-cis-Retinol ⇌ CoA + 11-cis-Retinyl palmitate  (cytosol_0)
   Genes: fig|6666666.267997.peg.3475

Genes: fig|6666666.267997.peg.3475, fig|6666666.267997.peg.4200, fig|6666666.267997.peg.2571, fig|6666666.267997.peg.3339, fig|6666666.267997.peg.3715, fig|6666666.267997.peg.2357, fig|6666666.267997.peg.1410, fig|6666666.267997.peg.3858, fig|6666666.267997.peg.1080